Tricarboxylic acid cycle and glyoxylate/dicarboxylate metabolism in Homo sapiens
Subsystem of blankName (saracardoso/Metabolic_Models), a genome-scale metabolic model of Homo sapiens. It holds 47 reactions and 53 genes.

1. MAR04111, EC 1.1.1.42
   H+ + oxalosuccinate → AKG + CO2  (cytosol)
   Genes: IDH1 or IDH2
   Evidence: PMID 16489927, 9866202

2. MAR04112, EC 1.1.1.42
   H+ + oxalosuccinate → AKG + CO2  (mitochondria)
   Genes: IDH1 or IDH2
   Evidence: PMID 16489927, 9866202

3. MAR04209, EC 1.2.4.2
   AKG + H+ + thiamin-PP → 3-carboxy-1-hydroxypropyl-ThPP + CO2  (mitochondria)
   Genes: OGDH or DHTKD1 or OGDHL
   Evidence: PMID 10676873, 3207422

4. MAR06413, EC 1.2.4.2
   3-carboxy-1-hydroxypropyl-ThPP + lipoamide → S-succinyldihydrolipoamide + thiamin-PP  (mitochondria)
   Genes: OGDH or DHTKD1 or OGDHL
   Evidence: PMID 10676873

5. MAR06414, EC 2.3.1.61
   CoA + S-succinyldihydrolipoamide ⇌ dihydrolipoamide + succinyl-CoA  (mitochondria)
   Genes: DLST
   Evidence: PMID 8076640, 9620315

6. MAR03787, EC 2.8.3.5
   acetoacetate + succinyl-CoA → acetoacetyl-CoA + succinate  (mitochondria)
   Genes: OXCT1 or OXCT2
   Evidence: PMID 8751852

7. MAR04147, EC 6.2.1.4
   CoA + GTP + succinate ⇌ GDP + Pi + succinyl-CoA  (mitochondria)
   Genes: (SUCLG1 and SUCLG2) or (SUCLA2 and SUCLG1)
   Evidence: PMID 2943604, 3422742, 3956747, 9765291

8. MAR04152, EC 6.2.1.5
   ADP + Pi + succinyl-CoA ⇌ ATP + CoA + succinate  (mitochondria)
   Genes: (SUCLG1 and SUCLG2) or (SUCLA2 and SUCLG1)
   Evidence: PMID 2943604, 3956747, 9765291

9. MAR04652, EC 1.3.5.1
   fumarate + ubiquinol ⇌ succinate + ubiquinone  (mitochondria)
   Genes: SDHA and SDHB and SDHC and SDHD
   Evidence: PMID 2843227

10. MAR08743, EC 1.3.5.1
   FADH2 + fumarate ⇌ FAD + succinate  (mitochondria)
   Genes: SDHA and SDHB and SDHC and SDHD

11. MAR05297, EC 1.2.4.2
   AKG + CoA + NAD+ → CO2 + NADH + succinyl-CoA  (mitochondria)
   Genes: DLD and OGDH and DLST
   Evidence: PMID 18004749, 18206986, 3207422

12. MAR06411, EC 1.2.4.2
   AKG + H+ + lipoamide → CO2 + S-succinyldihydrolipoamide  (mitochondria)
   Genes: OGDH or DHTKD1 or OGDHL
   Evidence: PMID 10676873

13. MAR04113, EC 1.1.1.42
   H+ + oxalosuccinate → AKG + CO2  (peroxisome)
   Genes: IDH1 or IDH2
   Evidence: PMID 16489927, 9866202

14. MAR04149, EC 2.3.3.8
   ATP + citrate + CoA → acetyl-CoA + ADP + OAA + Pi  (cytosol)
   Genes: ACLY
   Evidence: PMID 1371749, 7417478 Closed in the default model.

15. MAR04139, EC 1.1.1.37
   H+ + NADH + OAA ⇌ malate + NAD+  (cytosol)
   Genes: MDH1 or MDH1B
   Evidence: PMID 6625603, 7305925

16. MAR04408, EC 4.2.1.2
   fumarate + H2O → malate  (cytosol)
   Genes: FH
   Evidence: PMID 7287666 Closed in the default model.

17. MAR04410, EC 4.2.1.2
   fumarate + H2O → malate  (mitochondria)
   Genes: FH
   Evidence: PMID 7287666 Closed in the default model.

18. MAR04141, EC 1.1.1.37
   H+ + NADH + OAA ⇌ malate + NAD+  (mitochondria)
   Genes: MDH2
   Evidence: PMID 6625603, 7305925

19. MAR04454, EC 4.2.1.3
   citrate ⇌ isocitrate  (cytosol)
   Genes: ACO1 or IREB2
   Evidence: PMID 15263083, 16511074

20. MAR00710, EC 1.1.1.42
   isocitrate + NADP+ → AKG + CO2 + NADPH  (cytosol)
   Genes: IDH1 or IDH2
   Evidence: PMID 10521434, 15173171

21. MAR04585, EC 1.1.1.42
   H+ + NADPH + oxalosuccinate ⇌ isocitrate + NADP+  (cytosol)
   Genes: IDH1 or IDH2
   Evidence: PMID 10521434, 16489927, 9866202

22. MAR04458, EC 4.2.1.3
   cis-aconitate + H2O ⇌ citrate  (mitochondria)
   Genes: ACO2 or ACO1
   Evidence: PMID 15263083, 16511074

23. MAR04145, EC 2.3.3.1, 2.3.3.3
   citrate + CoA + H+ → acetyl-CoA + H2O + OAA  (mitochondria)
   Genes: CS
   Evidence: PMID 12549038 Closed in the default model.

24. MAR04456, EC 4.2.1.3
   citrate ⇌ isocitrate  (mitochondria)
   Genes: ACO2 or ACO1
   Evidence: PMID 15263083, 16511074

25. MAR03957, EC 1.1.1.41
   isocitrate + NAD+ → AKG + CO2 + NADH  (mitochondria)
   Genes: IDH3G or IDH3B or IDH3A

26. MAR03958, EC 1.1.1.42
   isocitrate + NADP+ → AKG + CO2 + NADPH  (mitochondria)
   Genes: IDH1 or IDH2

27. MAR04586, EC 1.1.1.42
   H+ + NADPH + oxalosuccinate ⇌ isocitrate + NADP+  (mitochondria)
   Genes: IDH1 or IDH2
   Evidence: PMID 10521434, 16489927, 9866202

28. MAR04588, EC 1.1.1.42
   H+ + NADH + oxalosuccinate ⇌ isocitrate + NAD+  (mitochondria)
   Genes: IDH1 or IDH2
   Evidence: PMID 10521434, 16489927, 18484410, 9866202

29. MAR04589, EC 4.2.1.3
   cis-aconitate + H2O ⇌ isocitrate  (mitochondria)
   Genes: ACO2 or ACO1
   Evidence: PMID 15263083, 16511074

30. MAR05294, EC 4.1.-.-
   citrate → acetate + OAA  (mitochondria)
   Genes: CLYBL
   Evidence: PMID 11741334 Closed in the default model.

31. MAR04465, EC 1.1.1.79, 1.1.1.81
   H+ + hydroxypyruvate + NADPH → glycerate + NADP+  (cytosol)
   Genes: GRHPR
   Evidence: PMID 2689175, 4835376, 8120891, 9463747

32. MAR08781
   ATP + glycerate → 2-phospho-D-glycerate + ADP + H+  (cytosol) Closed in the default model.

33. MAR04587, EC 1.1.1.42
   H+ + NADPH + oxalosuccinate ⇌ isocitrate + NADP+  (peroxisome)
   Genes: IDH1 or IDH2
   Evidence: PMID 10521434, 16489927, 9866202

34. MAR07706, EC 1.1.3.15
   glycolate + O2 → glyoxalate + H2O2  (peroxisome)
   Genes: HAO1 or HAO2 Closed in the default model.

35. MAR07704, EC 1.1.3.15
   glyoxalate + H2O + O2 → H+ + H2O2 + oxalate  (peroxisome)
   Genes: HAO1 or HAO2 Closed in the default model.

36. MAR08772, EC 2.7.1.3
   ATP + D-xylulose → ADP + D-xylulose-1-phosphate + H+  (cytosol)
   Genes: KHK Closed in the default model.

37. MAR08773, EC 4.1.2.13
   D-xylulose-1-phosphate → DHAP + glycolaldehyde  (cytosol)
   Genes: ALDOC or ALDOB or ALDOA or LOC112694756 Closed in the default model.

38. MAR08775, EC 1.2.1.4, 1.2.1.5
   glycolaldehyde + H2O + NAD+ → glycolate + 2 H+ + NADH  (cytosol)
   Genes: ALDH3B1 or ALDH3A2 or ALDH3A1 or ALDH3B2 or ALDH9A1 or ALDH7A1 or ALDH1A3 Closed in the default model.

39. MAR08774
   H+ + hydroxypyruvate → CO2 + glycolaldehyde  (cytosol) Closed in the default model.

40. MAR08777
   H+ + hydroxypyruvate → CO2 + glycolaldehyde  (mitochondria) Closed in the default model.

41. MAR08778, EC 1.2.1.3
   glycolaldehyde + H2O + NAD+ → glycolate + 2 H+ + NADH  (mitochondria)
   Genes: ALDH3A2 or ALDH2 or ALDH1B1 or ALDH9A1 or ALDH7A1 Closed in the default model.

42. MAR08779
   glyoxalate + H+ + NADPH → glycolate + NADP+  (mitochondria)
   Genes: GRHPR

43. MAR08780, EC 1.1.1.27
   glyoxalate + H2O + NAD+ → 2 H+ + NADH + oxalate  (cytosol)
   Genes: LDHB or UEVLD or LDHC or LDHAL6A or LDHD or LDHAL6B

44. MAR08782, EC 1.1.1.79, 1.1.1.81
   H+ + hydroxypyruvate + NADH → glycerate + NAD+  (cytosol)
   Genes: GRHPR

45. Hydroxypyruvate Reductase (NADH) (MAR01453), EC 1.1.1.27
   3 H+ + 2 hydroxypyruvate + NADH → NAD+ + 2 (S)-Glycerate  (cytosol)
   Genes: (LDHB and LDHA) or LDHB or LDHA or LDHC or LDHAL6A or LDHD or LDHAL6B
   Evidence: PMID 14635115, 5635456

46. Malate Dehydrogenase, Peroxisomal (MAR08981)
   NAD+ + malate → H+ + NADH + OAA  (peroxisome)
   Evidence: PMID 17173541 Closed in the default model.

47. Citrate Lyase (MAR11421), EC 4.1.3.6
   citrate → acetate + OAA  (cytosol)
   Genes: CLYBL
   Evidence: PMID 11741334 Closed in the default model.

Genes: IDH1, IDH2, OXCT1, OXCT2, IDH3G, IDH3B, IDH3A, MDH1, MDH1B, MDH2, CS, SUCLG1, SUCLG2, SUCLA2, ACLY, OGDH, DHTKD1, OGDHL, FH, ACO1, IREB2, ACO2, GRHPR, SDHA, SDHB, SDHC, SDHD, CLYBL, DLD, DLST, HAO1, HAO2, KHK, ALDOC, ALDOB, ALDOA, LOC112694756, ALDH3B1, ALDH3A2, ALDH3A1, ALDH3B2, ALDH9A1, ALDH7A1, ALDH1A3, ALDH2, ALDH1B1, LDHB, UEVLD, LDHC, LDHAL6A, LDHD, LDHAL6B, LDHA